Pathway: Acarbose and validamycin biosynthesis - Paenarthrobacter sp. NyZ202
KEGG pathway pany00525
Organism: Paenarthrobacter sp. NyZ202 (Prokaryotes > Bacteria > Actinomycetota > Paenarthrobacter)
Genes are placed on KEGG's reference pathway by orthology. The organism may not use every step.
Only part of this genome's gene assignments is listed here.
Class: Metabolism > Biosynthesis of other secondary metabolites

Reactions:
  dTDP-glucose => dTDP-4-oxo-6-deoxy-D-glucose. dTDP-glucose <=> dTDP-4-oxo-6-deoxy-D-glucose + H2O (R06513, EC 4.2.1.46). Catalysed by dTDP-glucose 4,6-dehydratase: rfbB (ACPFL9_11195).
